A KEGG organism pathway
Organism: Thermotoga sp. Cell2 (Prokaryotes > Bacteria > Thermotogota > Thermotoga)
Derived from the reference map by orthology, which does not show that the pathway is active here.
Only part of this genome's gene assignments is listed here.

Reaction sequence 1:
1. Acetyl-CoA <=> Acetyl phosphate. Acetyl-CoA + Orthophosphate <=> CoA + Acetyl phosphate (R00230, EC 2.3.1.8). Catalysed by phosphate acetyltransferase: CELL2_08410; putative phosphotransacetylase: CELL2_02865.
2. Acetyl phosphate <=> Acetate. ATP + Acetate <=> ADP + Acetyl phosphate (R00315, EC 2.7.2.1). Catalysed by acetate kinase: CELL2_03385.

Further reactions:
- Fumarate <=> (S)-Malate. (S)-Malate <=> Fumarate + H2O (R01082, EC 4.2.1.2). Catalysed by fumarate hydratase subunit alpha: CELL2_02065; fumarate hydratase subunit beta: CELL2_02060.
- Acetyl-CoA => Pyruvate. 2 Reduced ferredoxin + Acetyl-CoA + CO2 + 2 H+ <=> 2 Oxidized ferredoxin + Pyruvate + CoA (R01196, EC 1.2.7.1, 1.2.7.11). Catalysed by pyruvate ferredoxin oxidoreductase alpha subunit: CELL2_04705; pyruvate ferredoxin oxidoreductase beta subunit: CELL2_04700; pyruvate ferredoxin oxidoreductase delta subunit: CELL2_04710; pyruvate ferredoxin oxidoreductase gamma subunit: CELL2_04715; 2-oxoglutarate/2-oxoacid ferredoxin oxidoreductase subunit alpha: CELL2_00260, CELL2_05430; 2-oxoglutarate/2-oxoacid ferredoxin oxidoreductase subunit beta: CELL2_02720, CELL2_05425, CELL2_08245.
- Pyruvate => Phosphoenolpyruvate. ATP + Pyruvate + Orthophosphate <=> AMP + Phosphoenolpyruvate + Diphosphate (R00206, EC 2.7.9.1). Catalysed by pyruvate, orthophosphate dikinase: CELL2_03395.
- Succinyl-CoA => 2-Oxoglutarate. 2 Reduced ferredoxin + Succinyl-CoA + CO2 + 2 H+ <=> 2 Oxidized ferredoxin + 2-Oxoglutarate + CoA (R01197, EC 1.2.7.11, 1.2.7.3). Catalysed by 2-oxoglutarate/2-oxoacid ferredoxin oxidoreductase subunit alpha: CELL2_00260, CELL2_05430; 2-oxoglutarate/2-oxoacid ferredoxin oxidoreductase subunit beta: CELL2_02720, CELL2_05425, CELL2_08245; 2-oxoglutarate ferredoxin oxidoreductase subunit delta: CELL2_00255, CELL2_05435; 2-oxoglutarate ferredoxin oxidoreductase subunit gamma: CELL2_02715, CELL2_05420.
- 2-Oxoglutarate => Isocitrate. Isocitrate + NADP+ <=> 2-Oxoglutarate + CO2 + NADPH + H+ (R00267, EC 1.1.1.42). Catalysed by isocitrate dehydrogenase: CELL2_08340.
- Formate + Tetrahydrofolate => 10-Formyltetrahydrofolate. Tetrahydrofolate + Formate + ATP <=> ADP + Orthophosphate + 10-Formyltetrahydrofolate (R00943, EC 6.3.4.3). Catalysed by formate--tetrahydrofolate ligase: CELL2_05390.
- 10-Formyltetrahydrofolate => 5,10-Methenyltetrahydrofolate. 5,10-Methenyltetrahydrofolate + H2O <=> 10-Formyltetrahydrofolate + H+ (R01655, EC 3.5.4.9). Catalysed by methylenetetrahydrofolate dehydrogenase (NADP+) / methenyltetrahydrofolate cyclohydrolase: CELL2_05385.
- 5,10-Methenyltetrahydrofolate => 5,10-Methylenetetrahydrofolate. 5,10-Methylenetetrahydrofolate + NADP+ <=> 5,10-Methenyltetrahydrofolate + NADPH (R01220, EC 1.5.1.5). Catalysed by methylenetetrahydrofolate dehydrogenase (NADP+) / methenyltetrahydrofolate cyclohydrolase: CELL2_05385.

The pathway described above: Carbon fixation pathways in prokaryotes - Thermotoga sp. Cell2
KEGG pathway thz00720
Class: Metabolism > Energy metabolism

Modules complete in this genome:
- Phosphate acetyltransferase-acetate kinase pathway, acetyl-CoA => acetate (M00579)
